Amino sugar and nucleotide sugar metabolism in Sphingopyxis alaskensis RB2256
Subsystem of KBase model GCF_000013985.1, a genome-scale metabolic model of Sphingopyxis alaskensis RB2256. It holds 8 reactions and 10 genes.
The model file names no subsystems; reactions are grouped by the subsystem or pathway that their identifiers have in BiGG, VMH, KEGG or MetaCyc, so a group may be only a fragment of its pathway.

- NADP + UDP-MurNAc <=> NADPH + H+ + UDP-N-acetylglucosamine enolpyruvate in the cytosol. UDP-N-acetylmuramate:NADP+ oxidoreductase (EC 1.1.1.158, 1.3.1.98), encoded by SALA_RS09545.
- UDP-N-acetylglucosamine + Phosphoenolpyruvate <=> Phosphate + UDP-N-acetylglucosamine enolpyruvate in the cytosol. Phosphoenolpyruvate:UDP-N-acetyl-D-glucosamine 1-carboxyvinyl-transferase (EC 2.5.1.7), encoded by SALA_RS02500.
- Acetyl-CoA + D-Glucosamine1-phosphate => CoA + H+ + N-Acetyl-D-glucosamine1-phosphate in the cytosol. Acetyl-CoA:D-glucosamine-1-phosphate N-acetyltransferase (EC 2.3.1.157), encoded by SALA_RS06945.
- UTP + N-Acetyl-D-glucosamine1-phosphate <=> PPi + UDP-N-acetylglucosamine in the cytosol. UTP:N-acetyl-alpha-D-glucosamine-1-phosphate uridylyltransferase (EC 2.7.7.23), encoded by SALA_RS06945.
- H2O + UDP-N-acetylglucosamine => UDP + N-Acetyl-D-mannosamine in the cytosol. UDP-N-acetyl-D-glucosamine 2-epimerase (EC 3.2.1.183, 5.1.3.14), encoded by SALA_RS08070.
- UDP-N-acetylglucosamine <=> UDP-N-acetyl-D-galactosamine in the cytosol. UDP-N-acetyl-D-glucosamine 4-epimerase (EC 5.1.3.2, 5.1.3.7), encoded by SALA_RS10815 and SALA_RS08055 and SALA_RS07910 and SALA_RS13010.
- UDP-N-acetylglucosamine <=> UDP-N-acetyl-D-mannosamine in the cytosol. UDP-N-acetyl-D-glucosamine 2-epimerase (EC 5.1.3.14), encoded by SALA_RS08070.
- D-Glucosamine1-phosphate <=> D-Glucosamine phosphate in the cytosol. D-Glucosamine 1-phosphate 1,6-phosphomutase (EC 5.4.2.10), encoded by SALA_RS04850 and SALA_RS15265.

Genes: SALA_RS08070, SALA_RS10815, SALA_RS08055, SALA_RS07910, SALA_RS13010, SALA_RS09545, SALA_RS02500, SALA_RS06945, SALA_RS04850, SALA_RS15265